Xenobiotics metabolism in Escherichia coli 2770900
Subsystem of AGORA2 Escherichia coli 2770900, a genome-scale metabolic model of Escherichia coli 2770900, version 2.01. It holds 36 reactions and 42 genes.

1. 2-Aryl-2-methylmalonate carboxy-lyase
   2-Aryl-2-methylmalonate + H+ ⇌ 2-Arylpropionate + CO2  (cytosol)
   Genes: EC2770900_RS12870 or WP_001283499.1

2. alcophosphamide:NAD+ oxidoreductase
   Aldophosphamide + H+ + NADH ⇌ Alcophosphamide + NAD+  (cytosol)
   Genes: EC2770900_RS01950 or EC2770900_RS23500 or WP_001443420.1 or EC2770900_RS19585 or EC2770900_RS08045 or EC2770900_RS06815 or WP_000737335.1 or WP_001355796.1

3. 2-carboxybenzaldehyde dehydrogenase
   H2O + NAD+ + o-Formylbenzoic acid ⇌ 2 H+ + NADH + Phthalate  (cytosol)
   Genes: EC2770900_RS18875 or WP_000799956.1 or WP_001289162.1

4. Cyclohexylamine:oxygen oxidoreductase (deaminating)
   Cyclohexylamine + H2O + O2 → Cyclohexanone + Hydrogen peroxide + Ammonium  (cytosol)
   Genes: EC2770900_RS13880 or WP_001712006.1

5. (1-Hydroxycyclohexan-1-yl)acetyl-CoA cyclohexanone-lyase
   (1-Hydroxycyclohexan-1-yl)acetyl-CoA ⇌ Acetyl-CoA + Cyclohexanone + H+  (cytosol)
   Genes: WP_001013499.1 or EC2770900_RS02080

6. cyclic-imide amidohydrolase (decyclicizing)
   H2O + 2,5-Pyrroledione ⇌ H+ + Maleamate  (cytosol)
   Genes: WP_001726367.1

7. cis-3-Chloro-2-propene-1-ol:NAD+ oxidoreductase
   cis-3-Chloro-2-propene-1-ol + NAD+ ⇌ cis-3-Chloroallyl aldehyde + H+ + NADH  (cytosol)
   Genes: EC2770900_RS08045 or WP_001355796.1 or WP_000737335.1 or EC2770900_RS06815 or EC2770900_RS23500 or EC2770900_RS01950 or EC2770900_RS19585 or WP_001443420.1

8. Cephalosporin-C acetylhdrolase
   Cephalosporin C + H2O ⇌ Acetate + Deacetylcephalosporin C + H+  (cytosol)
   Genes: WP_001355828.1

9. Malonyl-CoA:3,4-dichloroaniline N-malonyltransferase
   3,4-Dichloroaniline + Malonyl-CoA ⇌ N-(3,4-Dichlorophenyl)-malonamate + CoA  (cytosol)
   Genes: EC2770900_RS07970 or WP_000187897.1

10. Dichloromethane chloride-lyase (chloride-hydrolysing)
   Dichloromethane + H2O ⇌ 2 Hydrochloric Acid + formaldehyde  (cytosol)
   Genes: EC2770900_RS20820 or EC2770900_RS17215 or WP_001608103.1

11. formaldehyde:NAD+ oxidoreductase (mycothiol-formylating)
   formaldehyde + Mycothiol + NAD+ ⇌ H+ + NADH + S-Formylmycothiol  (cytosol)
   Genes: EC2770900_RS18875 or WP_000799956.1 or WP_001289162.1

12. 5,6-dihydro-5-fluorouracil amidohydrolase
   5,6-Dihydro-5-fluorouracil + H2O ⇌ alpha-Fluoro-beta-ureidopropionic acid + H+  (cytosol)
   Genes: EC2770900_RS22745

13. 5-deoxy-5-fluorocytidine aminohydrolase
   5-Deoxy-5-fluorocytidine + H2O + H+ ⇌ 5-Deoxy-5-fluorouridine + Ammonium  (cytosol)
   Genes: EC2770900_RS02860

14. N-Formimino-L-aspartate iminohydrolase
   H2O + N-Formimino-L-aspartate ⇌ N-Formyl-L-aspartate + Ammonium  (cytosol)
   Genes: EC2770900_RS07905

15. ATP:5-fluorodeoxyuridine 5-phosphotransferase
   5-Fluorodeoxyuridine + ATP ⇌ 5-Fluorodeoxyuridine monophosphate + ADP  (cytosol)
   Genes: WP_001173673.1

16. ATP:5-fluorouridine 5-phosphotransferase
   5-Fluorouridine + ATP ⇌ 5-Fluorouridine monophosphate + ADP  (cytosol)
   Genes: WP_000808376.1 or EC2770900_RS15355

17. 5-fluorouridine monophosphate:diphosphate phospho-alpha-D-ribosyl-transferase
   5-Fluorouracil + H+ + 5-Phospho-alpha-D-ribose 1-diphosphate ⇌ 5-Fluorouridine monophosphate + Diphosphate  (cytosol)
   Genes: EC2770900_RS12620 or WP_001394548.1

18. ATP:guanidinoethyyl-methyl-phosphate phosphotransferase
   ATP + Guanidinoethyl methyl phosphate ⇌ ADP + H+ + N-Phosphoguanidinoethyl methyl phosphate  (cytosol)
   Genes: EC2770900_RS13490 or WP_000529576.1

19. 4-Hydroxybenzoylformate carboxy-lyase
   4-Hydroxybenzoylformate + H+ ⇌ 4-Hydroxybenzaldehyde (iJN746) + CO2  (cytosol)
   Genes: EC2770900_RS10000

20. Trichloroethanol:NAD+ Oxidoreductase, EC 1.1.1.1
   Chloral Hydrate + H+ + NADH → Trichloroethanol + H2O + NAD+  (cytosol)
   Genes: EC2770900_RS06815 or WP_000737335.1 or WP_001355796.1 or EC2770900_RS08045 or EC2770900_RS19585 or WP_001443420.1 or EC2770900_RS23500 or EC2770900_RS01950

21. 4-Hydroxymethylsalicylaldehyde: NAD+ Oxidoreductase
   2-Hydroxy-4-hydroxymethyl-benzaldehyde + H2O + NAD+ ⇌ 4-Hydroxymethylsalicylate + 2 H+ + NADH  (cytosol)
   Genes: WP_001289162.1 or WP_000799956.1 or EC2770900_RS18875

22. 1-Hydroxy-2-naphthaldehyde: NAD+ Oxidoreductase
   1-Hydroxy-2-naphthaldehyde + H2O + NAD+ ⇌ 1-Hydroxy-2-naphthoate + 2 H+ + NADH  (cytosol)
   Genes: EC2770900_RS18875 or WP_000799956.1 or WP_001289162.1

23. 2-hydroxy-6-oxocyclohexane-1-carbonyl-CoA hydrolase (decyclizing)
   6-Oxo-2-hydroxycyclohexane-1-carboxyl-CoA + H2O ⇌ 3-Hydroxypimelyl-CoA + H+  (cytosol)
   Genes: EC2770900_RS02095 or WP_001725772.1 or EC2770900_RS11860

24. 4-hydroxy-5-phenyltetrahydro-1,3-oxazin-2-one:NAD+ oxidoreductase
   4-Hydroxy-5-phenyltetrahydro-1,3-oxazin-2-one + NAD+ ⇌ 5-Phenyl-1,3-oxazinane-2,4-dione + H+ + NADH  (cytosol)
   Genes: EC2770900_RS06815 or WP_001355796.1 or WP_000737335.1 or EC2770900_RS08045 or EC2770900_RS19585 or WP_001443420.1 or EC2770900_RS23500 or EC2770900_RS01950

25. 3-Isopropylbut-3-enoyl-CoA thioesterase
   3-Isopropylbut-3-enoyl-CoA + H2O ⇌ 3-Isopropylbut-3-enoic acid + CoA + 2 H+  (cytosol)
   Genes: EC2770900_RS02095 or EC2770900_RS11860 or WP_001725772.1

26. 2-Ketocyclohexane-1-carboxyl-CoA Hydrolase
   2-Oxocyclohexane-1-carbonyl-CoA + H2O ⇌ 2 H+ + Pimeloyl-CoA  (cytosol)
   Genes: WP_001725772.1 or EC2770900_RS11860 or EC2770900_RS02095

27. ATP:5-methyldeoxycytidine-5-phosphate phosphotransferase
   ATP + Deoxy-5-methylcytidylate ⇌ 5-Methyldeoxycytidine diphosphate + ADP  (cytosol)
   Genes: WP_000224573.1

28. 3-Methylsalicylaldehyde: NAD+ Oxidoreductase
   H2O + 2-Hydroxy-3-methylbenzaldehyde + NAD+ ⇌ 3-Methylsalicylate + 2 H+ + NADH  (cytosol)
   Genes: WP_000799956.1 or WP_001289162.1 or EC2770900_RS18875

29. 1-Naphthaldehyde: NAD+ Oxidoreductase
   1-Naphthaldehyde + H2O + NAD+ ⇌ alpha-Naphthoic acid + 2 H+ + NADH  (cytosol)
   Genes: EC2770900_RS18875 or WP_000799956.1 or WP_001289162.1

30. 2-Naphthaldehyde: NAD+ Oxidoreductase
   2-Naphthaldehyde + H2O + NAD+ ⇌ beta-Naphthoic acid + 2 H+ + NADH  (cytosol)
   Genes: EC2770900_RS18875 or WP_000799956.1 or WP_001289162.1

31. Penicillin hydrolase
   H2O + Penicillin ⇌ H+ + Penicilloic acid  (cytosol)
   Genes: EC2770900_RS22745

32. Penicillin G Hydrolase
   H2O + Penicillin G → Benzylpenicilloic acid + H+  (cytosol)
   Genes: EC2770900_RS22745

33. 2-phenyl-1,3-propanediol monocarbamate:NAD+ oxidoreductase
   2-Phenyl-1,3-propanediol monocarbamate + NAD+ ⇌ 3-Carbamoyl-2-phenylpropionaldehyde + H+ + NADH  (cytosol)
   Genes: EC2770900_RS08045 or WP_000737335.1 or WP_001355796.1 or EC2770900_RS06815 or EC2770900_RS23500 or EC2770900_RS01950 or EC2770900_RS19585 or WP_001443420.1

34. trans-3-Chloro-2-propene-1-ol:NAD+ oxidoreductase
   NAD+ + trans-3-Chloro-2-propene-1-ol ⇌ H+ + NADH + trans-3-Chloroallyl aldehyde  (cytosol)
   Genes: EC2770900_RS08045 or WP_000737335.1 or WP_001355796.1 or EC2770900_RS06815 or EC2770900_RS01950 or EC2770900_RS23500 or WP_001443420.1 or EC2770900_RS19585

35. 6-thioinosine 5-monophosphate:NAD+ oxidoreductase
   6-Thioinosine 5-monophosphate + H2O + NAD+ ⇌ 6-Thioxanthine 5-monophosphate + H+ + NADH  (cytosol)
   Genes: WP_001299507.1

36. ATP:viomycin O-phosphotransferase
   ATP + Viomycin ⇌ ADP + H+ + O-Phosphoviomycin  (cytosol)
   Genes: EC2770900_RS22180 or WP_000002907.1

Genes: EC2770900_RS12870, WP_001283499.1, EC2770900_RS01950, EC2770900_RS23500, WP_001443420.1, EC2770900_RS19585, EC2770900_RS08045, EC2770900_RS06815, WP_000737335.1, WP_001355796.1, EC2770900_RS18875, WP_000799956.1, WP_001289162.1, EC2770900_RS13880, WP_001712006.1, WP_001726367.1, WP_001355828.1, EC2770900_RS07970, WP_000187897.1, EC2770900_RS20820, EC2770900_RS17215, WP_001608103.1, EC2770900_RS22745, EC2770900_RS02860, EC2770900_RS07905, WP_001173673.1, WP_000808376.1, EC2770900_RS15355, EC2770900_RS12620, WP_001394548.1, EC2770900_RS13490, WP_000529576.1, EC2770900_RS10000, WP_001013499.1, EC2770900_RS02080, EC2770900_RS02095, WP_001725772.1, EC2770900_RS11860, WP_000224573.1, WP_001299507.1, EC2770900_RS22180, WP_000002907.1